One subsystem of Path2Models BMID000000141740, a genome-scale metabolic model of Catenulispora acidiphila (strain DSM 44928 / NRRL B-24433 / NBRC 102108 / JCM 14897): 16 reactions and 12 genes.
The model assigns no subsystems; reactions are grouped by the KEGG pathway of their KEGG reaction, so a group may be only a fragment of its pathway. Arrows are two-way because the pipeline did not curate directions.

reaction | equation | compartment | EC | gene rule | PMID
4-carboxymethylenebut-2-en-4-olide lactonohydrolase | H2O + trans-dienelactone <=> H(+) + maleylacetate | intracellular | 3.1.1.45 | Caci_1727 or Caci_5204 or MetaCyc_GI6Z_1215_MONOMER or MetaCyc_GI6Z_1747_MONOMER or MetaCyc_GI6Z_5234_MONOMER | -
Benzene-1,2,4-triol:oxygen 1,2-oxidoreductase (decyclizing) | 2 H(+) + maleylacetate <=> dioxygen + benzene-1,2,4-triol | intracellular | 1.13.11.37 | Caci_4340 | -
benzene,NADH:oxygene 1,2-oxidoreductase | H(+) + NADH(2-) + benzene + dioxygen <=> cis-1,2-dihydrobenzene-1,2-diol + NAD(+) | intracellular | 1.14.12.3 | Caci_2265 or Caci_2641 or Caci_4332 | -
R05446 | H2O + Cl(-) + 5-chlorohydroxyquinol + 2 NAD(+) <=> H(+) + 2 NADH(2-) + 2,5-dichloro-p-quinol + dioxygen | intracellular | 1.14.13.- | Caci_2641 | -
4-Carboxymethylenebut-2-en-4-olide lactonohydrolase | H2O + 4-carboxylatomethylenebut-2-en-4-olide <=> H(+) + maleylacetate | intracellular | 3.1.1.45 | Caci_1727 or Caci_5204 or MetaCyc_GI6Z_1215_MONOMER or MetaCyc_GI6Z_1747_MONOMER or MetaCyc_GI6Z_5234_MONOMER | -
4-carboxymethylenebut-2-en-4-olide lactonohydrolase | H2O + 2,5-dichloro-trans-dienelactone <=> H(+) + 2,5-dichloro-4-oxohex-2-enedioate(2-) | intracellular | 3.1.1.45 | Caci_1727 or Caci_5204 | -
beta-hexachlorocyclohexane halidohydrolase | H2O + beta-hexachlorocyclohexane <=> H(+) + Cl(-) + beta-2,3,4,5,6-Pentachlorocyclohexanol | intracellular | 3.8.1.5 | Caci_6469 | -
beta-2,3,4,5,6-Pentachlorocyclohexanol halidohydrolase | H2O + beta-2,3,4,5,6-Pentachlorocyclohexanol <=> H(+) + Cl(-) + beta-2,3,5,6-Tetrachloro-1,4-cyclohexanediol | intracellular | 3.8.1.5 | Caci_6469 | -
1,3,4,6-tetrachloro-1,4-cyclohexadiene chlorohydrolase | H2O + (3R,6R)-1,3,4,6-tetrachlorocyclohexa-1,4-diene <=> H(+) + 2,4,5-trichlorocyclohexa-2,5-dien-1-ol + Cl(-) | intracellular | 3.8.1.5 | Caci_6469 or MetaCyc_GI6Z_6509_MONOMER | -
R05370 | H2O + 2,4,5-trichlorocyclohexa-2,5-dien-1-ol <=> H(+) + Cl(-) + 2,5-dichloro-2,5-cyclohexadiene-1,4-diol | intracellular | 3.8.1.5 | Caci_6469 or MetaCyc_GI6Z_6509_MONOMER | -
Chloroacetic acid halidohydrolase | H(+) + glycolate + Cl(-) <=> chloroacetate + H2O | intracellular | 3.8.1.10, 3.8.1.2, 3.8.1.3, 3.8.1.9 | Caci_6541 | -
R05484 | 2 H(+) + Cl(-) + 2,5-dichlorophenol <=> 2,4,5-trichlorocyclohexa-2,5-dien-1-ol | intracellular | - | - | -
R05483 | H(+) + 1,2,4-trichlorobenzene + Cl(-) <=> (3R,6R)-1,3,4,6-tetrachlorocyclohexa-1,4-diene | intracellular | - | - | -
R05511 | H2O + cis-2-chloro-4-carboxylatomethylenebut-2-en-1,4-olide <=> H(+) + 2-chloromaleylacetate | intracellular | 3.1.1.45 | Caci_1727 or Caci_5204 | -
Protoanemonin lactonohydrolase | H2O + protoanemonin <=> H(+) + cis-Acetylacrylate | intracellular | 3.1.1.45 | Caci_1727 or Caci_5204 | -
2,3,5-trichlorodienelactone lactonohydrolase | H2O + 2,3,5-Trichlorodienelactone <=> H(+) + 2,3,5-trichloromaleylacetic acid | intracellular | 3.1.1.45 | Caci_1727 or Caci_5204 | -

Subsystem: Chlorocyclohexane and chlorobenzene degradation